Pathway: D-Amino acid metabolism - Prochlorococcus marinus AS9601
KEGG pathway pmb00470
Organism: Prochlorococcus marinus AS9601 (Prokaryotes > Bacteria > Cyanobacteriota > Prochlorococcus)
Genes are placed on KEGG's reference pathway by orthology. The organism may not use every step.
Class: Metabolism > Metabolism of other amino acids

Reactions
* L-Alanine <=> D-Alanine (R00401, EC 5.1.1.1). Catalysed by alanine racemase: alr (A9601_17351).
* D-Alanine => D-Alanyl-D-alanine. ATP + 2 D-Alanine <=> ADP + Orthophosphate + D-Alanyl-D-alanine (R01150, EC 6.3.2.4). Catalysed by D-alanine-D-alanine ligase: ddlA (A9601_15051).
* D-Glutamine => D-Glutamate. D-Glutamine + H2O <=> D-Glutamate + Ammonia (R01579, EC 3.5.1.2). Catalysed by phosphoribosylformylglycinamidine synthase subunit PurQ / glutaminase: A9601_08431.
* D-Glutamate => UDP-N-acetylmuramoyl-L-alanyl-D-glutamate. ATP + UDP-N-acetylmuramoyl-L-alanine + D-Glutamate <=> ADP + Orthophosphate + UDP-N-acetylmuramoyl-L-alanyl-D-glutamate (R02783, EC 6.3.2.9). Catalysed by UDP-N-acetylmuramoylalanine--D-glutamate ligase: murD (A9601_15661).
* L-Glutamate <=> D-Glutamate (R00260, EC 5.1.1.3). Catalysed by glutamate racemase: murI (A9601_06731).
* LL-2,6-Diaminoheptanedioate <=> meso-2,6-Diaminoheptanedioate (R02735, EC 5.1.1.7). Catalysed by diaminopimelate epimerase: dapF (A9601_09731).
* meso-2,6-Diaminoheptanedioate => L-Lysine. meso-2,6-Diaminoheptanedioate <=> L-Lysine + CO2 (R00451, EC 4.1.1.20). Catalysed by diaminopimelate decarboxylase: lysA (A9601_11961).
